Amino sugar and nucleotide sugar metabolism in Aliarcobacter butzleri RM4018
Subsystem of KBase model GCF_000014025.1, a genome-scale metabolic model of Aliarcobacter butzleri RM4018. It holds 9 reactions and 11 genes.
The model file names no subsystems; reactions are grouped by the subsystem or pathway that their identifiers have in BiGG, VMH, KEGG or MetaCyc, so a group may be only a fragment of its pathway.

1. phosphoenolpyruvate:N-acetyl-D-mannosamine C-(1-carboxyvinyl)transferase (phosphate-hydrolysing, 2-carboxy-2-oxoethyl-forming) (rxn01316_c0), EC 2.5.1.56, 4.1.3.19
   H2O + Phosphoenolpyruvate + N-Acetyl-D-mannosamine → Phosphate + Neu5Ac  (cytosol)
   Genes: pseI

2. CTP:N-acetylneuraminate cytidylyltransferase (rxn00827_c0), EC 2.7.7.43
   CTP + Neu5Ac → PPi + H+ + CMP-N-acetylneuraminate  (cytosol)
   Genes: pseF and ABU_RS11210

3. UDP-N-acetylmuramate:NADP+ oxidoreductase (rxn02285_c0), EC 1.1.1.158, 1.3.1.98
   NADP + UDP-MurNAc ⇌ NADPH + H+ + UDP-N-acetylglucosamine enolpyruvate  (cytosol)
   Genes: ABU_RS11145

4. Phosphoenolpyruvate:UDP-N-acetyl-D-glucosamine 1-carboxyvinyl-transferase (rxn00461_c0), EC 2.5.1.7
   UDP-N-acetylglucosamine + Phosphoenolpyruvate ⇌ Phosphate + UDP-N-acetylglucosamine enolpyruvate  (cytosol)
   Genes: murA

5. chitobiose N-acetylglucosaminohydrolase (rxn00016_c0), EC 3.2.1.52
   H2O + Chitobiose → 2 N-Acetyl-D-glucosamine  (cytosol)
   Genes: ABU_RS05185

6. Acetyl-CoA:D-glucosamine-1-phosphate N-acetyltransferase (rxn03638_c0), EC 2.3.1.157
   Acetyl-CoA + D-Glucosamine1-phosphate → CoA + H+ + N-Acetyl-D-glucosamine1-phosphate  (cytosol)
   Genes: glmU

7. UTP:N-acetyl-alpha-D-glucosamine-1-phosphate uridylyltransferase (rxn00293_c0), EC 2.7.7.23
   UTP + N-Acetyl-D-glucosamine1-phosphate ⇌ PPi + UDP-N-acetylglucosamine  (cytosol)
   Genes: glmU

8. UDP-N-acetyl-D-glucosamine 4-epimerase (rxn00295_c0), EC 5.1.3.2, 5.1.3.7
   UDP-N-acetylglucosamine ⇌ UDP-N-acetyl-D-galactosamine  (cytosol)
   Genes: ABU_RS03335

9. D-Glucosamine 1-phosphate 1,6-phosphomutase (rxn01485_c0), EC 5.4.2.10
   D-Glucosamine1-phosphate ⇌ D-Glucosamine phosphate  (cytosol)
   Genes: ABU_RS04205 and ABU_RS08820 and glmM

Genes: pseF, ABU_RS11210, ABU_RS03335, pseI, ABU_RS11145, murA, ABU_RS05185, glmU, ABU_RS04205, ABU_RS08820, glmM